One subsystem of AGORA2 Streptococcus agalactiae GB00893, a genome-scale metabolic model of Streptococcus agalactiae GB00893, version 2.01: 3 reactions and 1 gene.

1. 3-Hydroxy-OPC4-CoA :NAD+ Oxidoreductase
   3-Hydroxy-OPC4-CoA + NAD+ <=> 3-Oxo-OPC4-CoA + H+ + NADH  (cytosol)
   Genes: SAG0348_RS113590

2. 3-Hydroxy-OPC6-CoA:NAD+ Oxidoreductase
   3-Hydroxy-OPC6-CoA + NAD+ <=> 3-Oxo-OPC6-CoA + H+ + NADH  (cytosol)
   Genes: SAG0348_RS113590

3. 3-Hydroxy-OPC8-CoA:NAD+ Oxidoreductase
   3-Hydroxy-OPC8-CoA + NAD+ <=> 3-Oxo-OPC8-CoA + H+ + NADH  (cytosol)
   Genes: SAG0348_RS113590

Subsystem: Fatty acid biosynthesis